AGORA2 Streptococcus mutans 66 2A: Alanine and aspartate metabolism
Organism: Streptococcus mutans 66 2A
8 reactions and 9 genes.

reaction | equation | compartment | EC | gene rule | PMID
ALAR: Alanine Racemase | L-alanine <=> D-alanine | cytosol | 5.1.1.1 | 857111.3.944.peg | -
ALAALA: D-alanine--D-alanine ligase (EC 6.3.2.4) | 2 D-alanine + ATP => ADP + D-Alanyl-D-alanine + H+ + phosphate | cytosol | 6.3.2.4 | - | -
NACASPAH: N-Acetyl-L-Aspartate Amidohydrolase | N-acetyl-L-aspartate(2-) + H2O => Acetate + L-aspartate | cytosol | 3.5.1.15 | SMU94_RS04630 | -
ARGSS: Argininosuccinate Synthase | L-aspartate + ATP + L-citrulline => AMP + N(omega)-(L-Arginino)succinate + H+ + Diphosphate | cytosol | 6.3.4.5 | 857111.3.1487_23.peg | -
ARGSL: Argininosuccinate Lyase | N(omega)-(L-Arginino)succinate <=> L-arginine + Fumarate | cytosol | 4.3.2.1 | 857111.3.1486_26.peg or 857111.3.205_25.peg | -
ASNS1: Asparagine Synthase (Glutamine-Hydrolysing) | L-aspartate + ATP + L-glutamine + H2O => AMP + L-asparagine + L-glutamate + H+ + Diphosphate | cytosol | 6.3.5.4 | - | -
r0127: L-Asparagine Amidohydrolase / Cyanoamino Acid Metabolism / Nitrogen Metabolism Ec:3.5.1.1 Ec:3.5.1.38 | L-asparagine + H2O => L-aspartate + Ammonium | cytosol | 3.5.1.38 | 857111.3.947_15.peg | -
ASPTA: Aspartate Transaminase | 2-Oxoglutarate + L-aspartate <=> L-glutamate + Oxaloacetate | cytosol | 2.6.1.1 | 857111.3.492.peg or 857111.3.532.peg or 857111.3.705.peg | -